chitin derivatives degradation in an organism or community that the file does not name
Subsystem of R_gnavus (DriesClose/Validation-PaRMMoSaHN), a genome-scale metabolic model of an organism or community that the file does not name. It holds 5 reactions and 3 genes.

reaction | equation | compartment | EC | gene rule | PMID
N-Acetyl-D-glucosamine-6-phosphate amidohydrolase | H2O + N-Acetyl-D-glucosamine 6-phosphate => Acetate + D-Glucosamine phosphate | cytosol | 3.5.1.25, 3.5.1.80 | BPNJPA_10840 | -
N-Acetyl-D-galactosamine 6-phosphate amidohydrolase | H2O + N-Acetyl-D-galactosamine 6-phosphate <=> Acetate + D-Galactosamine 6-phosphate | cytosol | 3.5.1.25, 3.5.1.80 | BPNJPA_10840 | -
D-glucosamine-6-phosphate aminohydrolase (ketol isomerizing) | H2O + D-Glucosamine phosphate => NH3 + D-fructose-6-phosphate | cytosol | 3.5.99.6, 5.3.1.10 | BPNJPA_03075 | -
D-glucosamine-6-phosphate aminohydrolase (ketol isomerizing) | H2O + D-Glucosamine phosphate => NH3 + 6-O-phosphonato-beta-D-fructofuranose | cytosol | 3.5.99.6, 5.3.1.10 | BPNJPA_03075 | -
N-Acetyl-D-glucosamine 1-phosphate 1,6-phosphomutase | N-Acetyl-D-glucosamine 6-phosphate <=> N-Acetyl-D-glucosamine1-phosphate | cytosol | 5.4.2.3, 2.7.5.2 | BPNJPA_01295 | -